SRR9274596.asm1 (Gibbons-Lab/2021_microbiome_course_data): Amino Acid Metabolism
Organism: an organism or community that the file does not name
33 reactions and 23 genes.
The model file names no subsystems; reactions are grouped by the subsystem or pathway that their identifiers have in BiGG, VMH, KEGG or MetaCyc, so a group may be only a fragment of its pathway.

- (S)-2-Acetolactate → 2-Oxo-3-hydroxyisovalerate in the cytosol. 2-Acetolactate methylmutase, encoded by k141_57_40.
- (R)-2,3-Dihydroxy-3-methylbutanoate + Nicotinamide adenine dinucleotide phosphate ⇌ 2-Oxo-3-hydroxyisovalerate + H+ + Nicotinamide adenine dinucleotide phosphate - reduced in the cytosol. (R)-2,3-Dihydroxy-3-methylbutanoate:NADP+ oxidoreductase, encoded by k141_57_40.
- 2 methylbutyraldehyde + H2O + Nicotinamide adenine dinucleotide ⇌ 2 methyl butanoic acid + 2 H+ + Nicotinamide adenine dinucleotide - reduced in the cytosol. 2 methylbutanal dehydrogenase acid forming, no gene assigned.
- (S)-2-Acetolactate + Thiamine diphosphate ⇌ Hydroxy ethyl Thiamin diphosphate + Pyruvate in the cytosol. Acetolactate synthase (EC 2.2.1.6), encoded by k141_57_43.
- O-Acetyl-L-serine + Reduced thioredoxin + Thiosulfate → Acetate + L-Cysteine + Sulfite + Oxidized thioredoxin + H+ in the cytosol. O3-Acetyl-L-serine acetate-lyase (adding hydrogen sulfide), encoded by k141_376_36.
- 2-Oxoglutarate + L-Cysteine → L-Glutamate + Mercaptopyruvate in the cytosol. Aspartate transaminase, encoded by k141_63_7.
- L-Alanine + H2O + Nicotinamide adenine dinucleotide → H+ + Nicotinamide adenine dinucleotide - reduced + Ammonium + Pyruvate in the cytosol. L-alanine dehydrogenase (EC 1.4.1.1), encoded by k141_49_27.
- 4-Phospho-L-aspartate + Nicotinamide adenine dinucleotide phosphate - reduced + H+ ⇌ L-Aspartate 4-semialdehyde + Nicotinamide adenine dinucleotide phosphate + Phosphate in the cytosol. Aspartate-semialdehyde dehydrogenase, encoded by k141_271_18.
- L-Aspartate 4-semialdehyde + H+ + Nicotinamide adenine dinucleotide phosphate - reduced + Putrescine → Carboxyspermidine + H2O + Nicotinamide adenine dinucleotide phosphate in the cytosol. Carboxyspermidine dehydrogenase (EC 1.5.1.43), encoded by k141_360_103.
- Carboxyspermidine + H+ → CO2 + Spermidine in the cytosol. Carboxynorspermidine decarboxylase (EC 4.1.1.96), encoded by k141_264_29.
- 2 ATP + L-Glutamine + H2O + Bicarbonate → 2 ADP + Carbamoyl phosphate + L-Glutamate + 2 H+ + Phosphate in the cytosol. Carbamoyl-phosphate synthase (glutamine-hydrolysing), encoded by k141_457_15 and k141_457_16.
- 5-O-(1-Carboxyvinyl)-3-phosphoshikimate → Chorismate + Phosphate in the cytosol. Chorismate synthase, encoded by k141_57_63.
- O-Acetyl-L-serine + L-Homocysteine → Acetate + L-Cystathionine + H+ in the cytosol. Cystathionine gamma-lyase, encoded by k141_474_45.
- Acetyl-CoA + 2-Oxoglutarate + H2O + 2 H+ → Coenzyme A + 2 Hydroxybutane 1 2 4 tricarboxylate C7H7O7 in the cytosol. Homocitrate synthase, encoded by k141_316_5 or k141_316_8.
- 3-Carboxy-2-hydroxy-4-methylpentanoate + Nicotinamide adenine dinucleotide → (2S)-2-isopropyl-3-oxosuccinate + H+ + Nicotinamide adenine dinucleotide - reduced in the cytosol. 3-isopropylmalate dehydrogenase, encoded by k141_316_4.
- (2S)-2-isopropyl-3-oxosuccinate + H+ → 4-Methyl-2-oxopentanoate + CO2 in the cytosol. (2S)-2-isopropyl-3-oxosuccinate decarboxylation (spontaneous), no gene assigned.
- L-Arogenate + Oxaloacetate ⇌ L-Aspartate + Prephenate + H+ in the cytosol. L-Aspartate 2-oxoglutarate aminotransferase, encoded by k141_337_5.
- L-Aspartate + ATP + L-Citrulline → AMP + N(omega)-(L-Arginino)succinate + Diphosphate + H+ in the cytosol. Argininosuccinate synthase, reversible, encoded by k141_471_23.
- LL-2,6-Diaminoheptanedioate + 2-Oxoglutarate → L-Glutamate + H2O + H+ + 2,3,4,5-Tetrahydrodipicolinate in the cytosol. LL-diaminopimelate aminotransferase (EC 2.6.1.83), encoded by k141_457_7.
- L-Histidinol + Nicotinamide adenine dinucleotide → H+ + L-Histidinal + Nicotinamide adenine dinucleotide - reduced in the cytosol. L-Histidinol NAD oxidoreductase, encoded by k141_360_86.
- H2O + L-Histidinal + Nicotinamide adenine dinucleotide → 2 H+ + L-Histidine + Nicotinamide adenine dinucleotide - reduced in the cytosol. L-Histidinal NAD oxidoreductase, encoded by k141_360_86.
- H2O + 1-(5-Phosphoribosyl)-ATP → Diphosphate + 1-(5-Phosphoribosyl)-AMP + H+ in the cytosol. Phosphoribosyl-ATP pyrophosphatase, encoded by k141_156_4.
- Nicotinamide adenine dinucleotide phosphate + L-Proline → 1-Pyrroline-5-carboxylate + 2 H+ + Nicotinamide adenine dinucleotide phosphate - reduced in the cytosol. Proline oxidase (L-proline, NADP) (EC 1.5.1.2), encoded by k141_429_31.
- 2-Methylbutanoyl-CoA + Phosphate → 2 methylbutanoyl p + Coenzyme A in the cytosol. 2 oxobutanoyl coa phosphotransacetylation, encoded by k141_84_8.
- 2 methylbutanoyl p + ADP → 2 methyl butanoic acid + ATP in the cytosol. 2 methylbutanoyl p acyl kinase, encoded by k141_84_7.
- Isovaleryl-CoA + Phosphate → Coenzyme A + Isovaleryl phosphate in the cytosol. Isovaleryl coa phosphotransacetylation, encoded by k141_84_8.
- ADP + Isovaleryl phosphate → 3 methylbutanoic acid + ATP in the cytosol. Isovaleryl p acyl kinase, encoded by k141_84_7.
- Isobutyryl-CoA + Phosphate → Coenzyme A + Isobutyryl phosphate in the cytosol. Isobutyryl phosphotransacetylase, encoded by k141_84_8.
- ADP + Isobutyryl phosphate → 2 methylpropanoic acid + ATP in the cytosol. Isobutyryl p acyl kinase, encoded by k141_84_7.
- 2 methylpropanoic acid [cytosol] + H+ [cytosol] ⇌ 2 methylpropanoic acid [extracellular space] + H+ [extracellular space]. 2 methylpropanoic acid transport H symport, no gene assigned.
- H2O + L-Threonine O-3-phosphate ⇌ Phosphate + L-Threonine in the cytosol. Phospho-threonine phosphatase, no gene assigned.
- L-Glutamate 5-semialdehyde + H2O + Nicotinamide adenine dinucleotide → L-Glutamate + 2 H+ + Nicotinamide adenine dinucleotide - reduced in the cytosol. PUTA3 (EC 1.2.1.88, 1.5.1.12), encoded by k141_429_31.
- L-Homoserine + O-Phospho-L-serine → O-Phospho-L-homoserine + L-Serine in the cytosol. Phosphoserine:homoserine phosphotransferase, no gene assigned.

Genes: k141_57_40, k141_84_7, k141_57_43, k141_376_36, k141_49_27, k141_471_23, k141_271_18, k141_63_7, k141_457_15, k141_457_16, k141_57_63, k141_264_29, k141_360_103, k141_474_45, k141_316_5, k141_316_8, k141_316_4, k141_337_5, k141_457_7, k141_360_86, k141_156_4, k141_429_31, k141_84_8